One subsystem of AGORA2 Acinetobacter baumannii AB1H8, a genome-scale metabolic model of Acinetobacter baumannii AB1H8, version 2.01: 5 reactions and 11 genes.

1. Aminobutyraldehyde Dehydrogenase, EC 1.2.1.-, 1.2.1.19, 1.2.1.3
   4-Aminobutanal + H2O + NAD+ → 4-Aminobutanoate + 2 H+ + NADH  (cytosol)
   Genes: (B820_RS0115020 or B820_RS0106755 or B820_RS0104710 or B820_RS0119155 or B820_RS0113110 or B820_RS0102185 or B820_RS0102425 or B820_RS0103625) or B820_RS0108060

2. 4-Aminobutyraldehyde:nad[c]+ oxidoreductase, EC 1.2.1.3
   4-Aminobutanal + H2O + NADP+ ⇌ 4-Aminobutanoate + 2 H+ + NADPH  (cytosol)
   Genes: B820_RS0115020 or B820_RS0106755 or B820_RS0104710 or B820_RS0119155 or B820_RS0113110 or B820_RS0102185 or B820_RS0102425 or B820_RS0103625

3. Aspartate 1-Decarboxylase, EC 4.1.1.11, 4.1.1.15
   L-aspartate + H+ → beta-alanine + CO2  (cytosol)
   Genes: 1222031.3.2300.peg

4. B-alanine-pyruvate aminotransferase, EC 2.6.1.18
   beta-alanine + Pyruvate ⇌ L-alanine + 3-oxopropanoate  (cytosol)
   Genes: B820_RS0104305

5. Beta-Aminopropion Aldehyde:NAD+ Oxidoreductase
   beta-Aminopropion aldehyde + H2O + NAD+ → beta-alanine + 2 H+ + NADH  (cytosol)
   Genes: B820_RS0115020 or B820_RS0106755 or B820_RS0104710 or B820_RS0119155 or B820_RS0113110 or B820_RS0102185 or B820_RS0102425 or B820_RS0103625

Subsystem: Beta-alanine metabolism